A KEGG organism pathway
Organism: Streptococcus pyogenes MGAS10394 (serotype M6) (Prokaryotes > Bacteria > Bacilli > Streptococcus)
Projected from a reference pathway through KEGG orthologs, so not all of it need apply to this organism.

Reaction sequence 1:
(1) L-Serine => O-Acetyl-L-serine. L-Serine + Acetyl-CoA <=> O-Acetyl-L-serine + CoA (R00586, EC 2.3.1.30). Catalysed by serine O-acetyltransferase: M6_Spy1666.
(2) O-Acetyl-L-serine + Hydrogen sulfide => L-Cysteine. O-Acetyl-L-serine + Hydrogen sulfide <=> L-Cysteine + Acetate (R00897, EC 2.5.1.47). Catalysed by cysteine synthase: M6_Spy1375.

Further reactions:
3'-Phosphoadenylyl sulfate => Adenylyl sulfate. 3'-Phosphoadenylyl sulfate + H2O <=> Adenylyl sulfate + Orthophosphate (R00508, EC 3.1.3.7). Catalysed by bifunctional oligoribonuclease and PAP phosphatase NrnA: M6_Spy0567.

This pathway is Sulfur metabolism - Streptococcus pyogenes MGAS10394 (serotype M6).
KEGG pathway spa00920
Class: Metabolism > Energy metabolism

Sulfur is an essential element for life and the metabolism of organic sulfur compounds plays an important role in the global sulfur cycle. Sulfur occurs in various oxidation states ranging from +6 in sulfate to -2 in sulfide (H2S). Sulfate reduction can occur in both an energy consuming assimilatory pathway and an energy producing dissimilatory pathway. The assimilatory pathway, which is found in a wide range of organisms, produces reduced sulfur compounds for the biosynthesis of S-containing amino acids and does not lead to direct excretion of sulfide. In the dissimilatory pathway, which is restricted to obligatory anaerobic bacterial and archaeal lineages, sulfate (or sulfur) is the terminal electron acceptor of the respiratory chain producing large quantities of inorganic sulfide. Both pathways start from the activation of sulfate by reaction with ATP to form adenylyl sulfate (APS). In the assimilatory pathway APS is converted to 3'-phosphoadenylyl sulfate (PAPS) and then reduced to sulfite, and sulfite is further reduced to sulfide by the assimilatory sulfite reductase. In the dissimilatory pathway APS is directly reduced to sulfite, and sulfite is further reduced to sulfide by the dissimilatory sulfite reductase. The capacity for oxidation of sulfur is quite widespread among bacteria and archaea, comprising phototrophs and chemolithoautotrophs. The SOX (sulfur-oxidation) system is a well-known sulfur oxidation pathway and is found in both photosynthetic and non-photosynthetic sulfur-oxidizing bacteria. Green sulfur bacteria and purple sulfur bacteria carry out anoxygenic photosynthesis with reduced sulfur compounds such as sulfide and elemental sulfur, as well as thiosulfate (in some species with the SOX system), as the electron donor for photoautotrophic growth. In some chemolithoautotrophic sulfur oxidizers (such as Thiobacillus denitrificans), it has been suggested that dissimilatory sulfur reduction enzymes operate in the reverse direction, forming a sulfur oxidation pathway from sulfite to APS and then to sulfate.

Modules complete in this genome:
Cysteine biosynthesis, serine => cysteine (M00021)
